A KEGG organism pathway
Organism: Streptomyces sp. YIM 121038 (Prokaryotes > Bacteria > Actinomycetota > Streptomyces)
Genes are placed on KEGG's reference pathway by orthology. The organism may not use every step.

Reaction sequence 1
Step 1: D-Glyceraldehyde 3-phosphate + Pyruvate <=> 1-Deoxy-D-xylulose 5-phosphate. Pyruvate + D-Glyceraldehyde 3-phosphate <=> 1-Deoxy-D-xylulose 5-phosphate + CO2 (R05636, EC 2.2.1.7). Catalysed by 1-deoxy-D-xylulose-5-phosphate synthase: dxs1 (C9F11_04650), dxs2 (C9F11_30600), dxs3 (C9F11_33360), dxs4 (C9F11_43985), dxs5 (C9F11_45710).
Step 2: 1-Deoxy-D-xylulose 5-phosphate => 2-C-Methyl-D-erythritol 4-phosphate. 2-C-Methyl-D-erythritol 4-phosphate + NADP+ <=> 1-Deoxy-D-xylulose 5-phosphate + NADPH + H+ (R05688, EC 1.1.1.267). Catalysed by 1-deoxy-D-xylulose-5-phosphate reductoisomerase: dxr (C9F11_29385).
Step 3: 2-C-Methyl-D-erythritol 4-phosphate => 4-(Cytidine 5'-diphospho)-2-C-methyl-D-erythritol. 2-C-Methyl-D-erythritol 4-phosphate + CTP <=> 4-(Cytidine 5'-diphospho)-2-C-methyl-D-erythritol + Diphosphate (R05633, EC 2.7.7.60). Catalysed by 2-C-methyl-D-erythritol 4-phosphate cytidylyltransferase: ispD (C9F11_19005).
Step 4: 4-(Cytidine 5'-diphospho)-2-C-methyl-D-erythritol => 2-Phospho-4-(cytidine 5'-diphospho)-2-C-methyl-D-erythritol. 4-(Cytidine 5'-diphospho)-2-C-methyl-D-erythritol + ATP <=> 2-Phospho-4-(cytidine 5'-diphospho)-2-C-methyl-D-erythritol + ADP (R05634, EC 2.7.1.148). Catalysed by 4-diphosphocytidyl-2-C-methyl-D-erythritol kinase: ispE (C9F11_17370).
Step 5: 2-Phospho-4-(cytidine 5'-diphospho)-2-C-methyl-D-erythritol => 2-C-Methyl-D-erythritol 2,4-cyclodiphosphate. 2-Phospho-4-(cytidine 5'-diphospho)-2-C-methyl-D-erythritol <=> 2-C-Methyl-D-erythritol 2,4-cyclodiphosphate + CMP (R05637, EC 4.6.1.12). Catalysed by 2-C-methyl-D-erythritol 2,4-cyclodiphosphate synthase: ispF (C9F11_19000).
Step 6: 2-C-Methyl-D-erythritol 2,4-cyclodiphosphate => 1-Hydroxy-2-methyl-2-butenyl 4-diphosphate. 2-C-Methyl-D-erythritol 2,4-cyclodiphosphate + 2 Reduced ferredoxin <=> 1-Hydroxy-2-methyl-2-butenyl 4-diphosphate + H2O + 2 Oxidized ferredoxin (R08689, EC 1.17.7.1). Catalysed by (E)-4-hydroxy-3-methylbut-2-enyl-diphosphate synthase: ispG2 (C9F11_04645), ispG3 (C9F11_29395), ispG4 (C9F11_33355), ispG5 (C9F11_43980), ispG6 (C9F11_45185), ispG7 (C9F11_45705). Alternatively: 1-Hydroxy-2-methyl-2-butenyl 4-diphosphate + H2O + Oxidized flavodoxin <=> 2-C-Methyl-D-erythritol 2,4-cyclodiphosphate + Reduced flavodoxin (R10859, EC 1.17.7.3). Catalysed by (E)-4-hydroxy-3-methylbut-2-enyl-diphosphate synthase: ispG2, ispG3, ispG4, ispG5, ispG6, ispG7.
Step 7: 1-Hydroxy-2-methyl-2-butenyl 4-diphosphate => Isopentenyl diphosphate. 1-Hydroxy-2-methyl-2-butenyl 4-diphosphate + 2 Reduced ferredoxin + 2 H+ <=> Isopentenyl diphosphate + 2 Oxidized ferredoxin + H2O (R05884, EC 1.17.7.4). Catalysed by 4-hydroxy-3-methylbut-2-en-1-yl diphosphate reductase: ispH1 (C9F11_26280), ispH2 (C9F11_43970), ispH3 (C9F11_45195).
Step 8: Isopentenyl diphosphate <=> Dimethylallyl diphosphate (R01123, EC 5.3.3.2). Catalysed by isopentenyl-diphosphate Delta-isomerase: idi (C9F11_33265).

Reaction sequence 2
Step 1: Dimethylallyl diphosphate + Isopentenyl diphosphate => Geranyl diphosphate. Dimethylallyl diphosphate + Isopentenyl diphosphate <=> Diphosphate + Geranyl diphosphate (R01658, EC 2.5.1.1). Catalysed by geranylgeranyl diphosphate synthase, type I: sdsA1 (C9F11_04635), C9F11_27155, C9F11_33335, C9F11_36050, hexs-b (C9F11_42115), C9F11_43975, C9F11_44050, C9F11_44765, sdsA2 (C9F11_45190), sdsA3 (C9F11_45305), ispB2 (C9F11_45700), ispB3 (C9F11_45925), C9F11_46610.
Step 2: Geranyl diphosphate + Isopentenyl diphosphate => trans,trans-Farnesyl diphosphate. Geranyl diphosphate + Isopentenyl diphosphate <=> Diphosphate + trans,trans-Farnesyl diphosphate (R02003, EC 2.5.1.10). Catalysed by geranylgeranyl diphosphate synthase, type I: sdsA1, C9F11_27155, C9F11_33335, C9F11_36050, hexs-b, C9F11_43975, C9F11_44050, C9F11_44765, sdsA2, sdsA3, ispB2, ispB3, C9F11_46610.
Step 3: trans,trans-Farnesyl diphosphate + Isopentenyl diphosphate => Geranylgeranyl diphosphate. trans,trans-Farnesyl diphosphate + Isopentenyl diphosphate <=> Diphosphate + Geranylgeranyl diphosphate (R02061, EC 2.5.1.29). Catalysed by geranylgeranyl diphosphate synthase, type I: sdsA1, C9F11_27155, C9F11_33335, C9F11_36050, hexs-b, C9F11_43975, C9F11_44050, C9F11_44765, sdsA2, sdsA3, ispB2, ispB3, C9F11_46610.

Further reactions
- Acetyl-CoA <=> Acetoacetyl-CoA. 2 Acetyl-CoA <=> CoA + Acetoacetyl-CoA (R00238, EC 2.3.1.9). Catalysed by acetyl-CoA C-acetyltransferase: thlA (C9F11_17045), C9F11_27915, fadA2 (C9F11_33165), C9F11_39940.
- trans-Anhydromevalonate 5-phosphate => Isopentenyl phosphate. trans-Anhydromevalonate 5-phosphate <=> Isopentenyl phosphate + CO2 (R12895, EC 4.1.1.126). Catalysed by flavin prenyltransferase: C9F11_23860.
- Geranyl diphosphate + Isopentenyl diphosphate => 2-cis,6-trans-Farnesyl diphosphate. Geranyl diphosphate + Isopentenyl diphosphate <=> 2-cis,6-trans-Farnesyl diphosphate + Diphosphate (R08528, EC 2.5.1.68). Catalysed by short-chain Z-isoprenyl diphosphate synthase: C9F11_05260, C9F11_26150, C9F11_46555.
- 1-Hydroxy-2-methyl-2-butenyl 4-diphosphate => Dimethylallyl diphosphate. Dimethylallyl diphosphate + 2 Oxidized ferredoxin + H2O <=> 1-Hydroxy-2-methyl-2-butenyl 4-diphosphate + 2 Reduced ferredoxin + 2 H+ (R08210, EC 1.17.7.4). Catalysed by 4-hydroxy-3-methylbut-2-en-1-yl diphosphate reductase: ispH1, ispH2, ispH3.
- trans,trans-Farnesyl diphosphate => di-trans,poly-cis-Undecaprenyl diphosphate. trans,trans-Farnesyl diphosphate + 8 Isopentenyl diphosphate <=> di-trans,poly-cis-Undecaprenyl diphosphate + 8 Diphosphate (R06447, EC 2.5.1.31). Catalysed by undecaprenyl diphosphate synthase: C9F11_14080.

The pathway described above: Terpenoid backbone biosynthesis - Streptomyces sp. YIM 121038
KEGG pathway styi00900
Class: Metabolism > Metabolism of terpenoids and polyketides

Terpenoids, also known as isoprenoids, are a large class of natural products consisting of isoprene (C5) units. There are two biosynthetic pathways, the mevalonate pathway and the non-mevalonate pathway or the MEP/DOXP pathway, for the terpenoid building blocks: isopentenyl diphosphate (IPP) and dimethylallyl diphosphate (DMAPP). The action of prenyltransferases then generates higher-order building blocks: geranyl diphosphate (GPP), farsenyl diphosphate (FPP), and geranylgeranyl diphosphate (GGPP), which are the precursors of monoterpenoids (C10), sesquiterpenoids (C15), and diterpenoids (C20), respectively. Condensation of these building blocks gives rise to the precursors of sterols (C30) and carotenoids (C40). The MEP/DOXP pathway is absent in higher animals and fungi, but in green plants the MEP/DOXP and mevalonate pathways co-exist in separate cellular compartments. The MEP/DOXP pathway, operating in the plastids, is responsible for the formation of essential oil monoterpenes and linalyl acetate, some sesquiterpenes, diterpenes, and carotenoids and phytol. The mevalonate pathway, operating in the cytosol, gives rise to triterpenes, sterols, and most sesquiterpenes.

Modules complete in this genome
- C10-C20 isoprenoid biosynthesis, bacteria (M00364)
- C10-C20 isoprenoid biosynthesis, archaea (M00365)
- C5 isoprenoid biosynthesis, non-mevalonate pathway (M00096)
